reduced_model_WT_P2_Bio143 (LewisLabUCSD/iCHO3K): genome-scale metabolic model of an organism or community that the file does not name
File reduced_model_WT_P2_Bio143.mat in the GitHub repository LewisLabUCSD/iCHO3K.

The model has 5370 reactions, 3631 metabolites and 2452 genes. Metabolites by compartment: cytosol 1251, mitochondrion 709, endoplasmic reticulum 423, extracellular space 420, peroxisome 359, lysosome 226, Golgi apparatus 166, nucleus 76, mitochondrial intermembrane space 1.

Subsystems (reactions, genes):
- FATTY ACID METABOLISM: 1347, 131
- TRANSPORT, EXTRACELLULAR: 926, 196
- TRANSPORT, MITOCHONDRIAL: 317, 73
- EXTRACELLULAR EXCHANGE: 261, 0
- CHOLESTEROL METABOLISM: 186, 34
- NUCLEOTIDE METABOLISM: 178, 162
- TRANSPORT, ENDOPLASMIC RETICULAR: 133, 39
- UNASSIGNED: 109, 525
- EXCHANGE/DEMAND/SINK: 105, 32
- GLYCEROPHOSPHOLIPID METABOLISM: 80, 120
- KERATAN SULFATE METABOLISM: 75, 12
- BILE ACID SYNTHESIS: 73, 50
- TRANSPORT, LYSOSOMAL: 71, 36
- SPHINGOLIPID METABOLISM: 70, 114
- TRANSPORT, PEROXISOMAL: 64, 27
- TRANSPORT, GOLGI APPARATUS: 56, 43
- EICOSANOID METABOLISM: 53, 45
- INOSITOL PHOSPHATE METABOLISM: 50, 103
- FOLATE METABOLISM: 48, 11
- CHONDROITIN SULFATE DEGRADATION: 44, 13
- CHONDROITIN SYNTHESIS: 44, 40
- GLYCOSPHINGOLIPID METABOLISM: 43, 59
- GLYCOLYSIS/GLUCONEOGENESIS: 42, 88
- TRYPTOPHAN METABOLISM: 40, 50
- TRANSPORT, NUCLEAR: 40, 3
- TYROSINE METABOLISM: 39, 43
- PENTOSE PHOSPHATE PATHWAY: 33, 31
- PYRIMIDINE METABOLISM: 33, 33
- UREA CYCLE: 31, 32
- PURINE METABOLISM: 31, 31
- NAD METABOLISM: 30, 46
- ARGININE AND PROLINE METABOLISM: 28, 29
- N-GLYCAN METABOLISM: 28, 29
- VALINE, LEUCINE, AND ISOLEUCINE METABOLISM: 28, 39
- O-GLYCAN SYNTHESIS: 27, 60
- HEPARAN SULFATE DEGRADATION: 27, 8
- STEROID METABOLISM: 27, 28
- AMINOSUGAR METABOLISM: 24, 25
- KERATAN SULFATE SYNTHESIS: 22, 22
- METHIONINE AND CYSTEINE METABOLISM: 21, 25
- PYRUVATE METABOLISM: 21, 32
- PHOSPHATIDYLINOSITOL PHOSPHATE METABOLISM: 21, 25
- LYSINE METABOLISM: 21, 49
- UBIQUINONE AND OTHER TERPENOID-QUINONE SYNTHESIS: 20, 7
- FRUCTOSE AND MANNOSE METABOLISM: 20, 25
- ANDROGEN AND ESTROGEN SYNTHESIS AND METABOLISM: 20, 33
- GLYCINE, SERINE, ALANINE AND THREONINE METABOLISM: 19, 23
- CITRIC ACID CYCLE: 19, 26
- COA METABOLISM: 19, 13
- GLUTATHIONE METABOLISM: 16, 19
- PORPHYRIN METABOLISM: 15, 15
- TETRAHYDROBIOPTERIN METABOLISM: 15, 8
- VITAMIN A METABOLISM: 14, 27
- PHENYLALANINE METABOLISM: 12, 35
- ARACHIDONIC ACID METABOLISM: 12, 16
- STARCH AND SUCROSE METABOLISM: 11, 8
- ALANINE AND ASPARTATE METABOLISM: 10, 10
- GLYCEROLIPID METABOLISM: 10, 20
- GALACTOSE METABOLISM: 10, 17
- BETA-ALANINE METABOLISM: 9, 23
- GLYOXYLATE AND DICARBOXYLATE METABOLISM: 9, 30
- BLOOD GROUP SYNTHESIS: 9, 12
- PROPANOATE METABOLISM: 9, 17
- CYTOCHROME METABOLISM: 9, 21
- INTRACELLULAR DEMAND: 9, 0
- GLUTAMATE METABOLISM: 8, 11
- VITAMIN B6 METABOLISM: 8, 5
- HISTIDINE METABOLISM: 7, 16
- BIOMASS: 6, 60
- SQUALENE AND CHOLESTEROL SYNTHESIS: 6, 7
- PROTEIN ASSEMBLY: 6, 19
- TAURINE AND HYPOTAURINE METABOLISM: 6, 6
- GLYCOSYLPHOSPHATIDYLINOSITOL-ANCHOR BIOSYNTHESIS: 6, 6
- R GROUP SYNTHESIS: 6, 0
- C5-BRANCHED DIBASIC ACID METABOLISM: 6, 4
- ROS DETOXIFICATION: 6, 3
- THIAMINE METABOLISM: 5, 2
- BUTANOATE METABOLISM: 5, 10
- HYALURONAN METABOLISM: 5, 9
- INTRACELLULAR SOURCE/SINK: 5, 0
- OXIDATIVE PHOSPHORYLATION: 4, 43
- PROTEIN DEGRADATION: 4, 1
- PROTEIN MODIFICATION: 3, 199
- NUCLEOTIDE SALVAGE PATHWAY: 3, 2
- CARNITINE SHUTTLE: 3, 2
- D-ALANINE METABOLISM: 3, 3
- GLYCAN AND GLYCOSAMINOGLYCAN METABOLISM: 2, 4
- VITAMIN B2 METABOLISM: 2, 2
- ASCORBATE AND ALDARATE METABOLISM: 2, 3
- VITAMIN D METABOLISM: 2, 5
- SELENOAMINO ACID METABOLISM: 2, 1
- METHIONINE METABOLISM: 1, 3
- PENTOSE AND GLUCURONATE INTERCONVERSIONS: 1, 2
- LIMONENE AND PINENE DEGRADATION: 1, 4
- AMINO ACID DERIVATIVE: 1, 3
- CYSTEINE METABOLISM: 1, 1
- FATTY ACID OXIDATION: 1, 3